One subsystem of Cellulomonas_SEED_model (itsamit/GCM), a genome-scale metabolic model of an organism or community that the file does not name: 26 reactions and 9 genes.
The model file names no subsystems; reactions are grouped by the subsystem or pathway that their identifiers have in BiGG, VMH, KEGG or MetaCyc, so a group may be only a fragment of its pathway.

- NADH + 2 H+ + (2E)-Dodecenoyl-[acp] -> NAD + Dodecanoyl-ACP in the cytosol_0. Dodecanoyl acyl carrier protein malonyl CoA C acyltransferasedecarboxylating oxoacyl and enoyl reducing (EC 1.3.1.9, 2.3.1.86), encoded by fig|6666666.1000126.peg.783.
- Dodecanoyl-ACP + Malonyl-acyl-carrierprotein- -> CO2 + 3-oxotetradecanoyl-acp + ACP in the cytosol_0. dodecanoyl acyl carrier protein malonyl acyl carrier protein C acyltransferase decarboxylating (EC 2.3.1.179, 2.3.1.180, 2.3.1.41), encoded by (fig|6666666.1000126.peg.1330 and fig|6666666.1000126.peg.1328) or fig|6666666.1000126.peg.277.
- NADP + HMA <-> NADPH + 3-oxotetradecanoyl-acp in the cytosol_0. 3R 3 Hydroxytetradecanoyl acyl carrier protein NADP plus oxidoreductase (EC 1.1.1.100, 2.3.1.85, 2.3.1.86), encoded by fig|6666666.1000126.peg.1988.
- CoA + H+ + hexadecanoyl-acp <-> Palmitoyl-CoA + ACP in the cytosol_0. Acyl carrier protein acetyltransferase, encoded by fig|6666666.1000126.peg.1327.
- H+ + Malonyl-CoA + ACP <-> CoA + Malonyl-acyl-carrierprotein- in the cytosol_0. Malonyl CoA acyl carrier protein S malonyltransferase (EC 2.3.1.39, 2.3.1.85, 2.3.1.86), encoded by fig|6666666.1000126.peg.1327.
- Butyryl-ACP + Malonyl-acyl-carrierprotein- -> CO2 + 3-Oxohexanoyl-[acp] + ACP in the cytosol_0. butyryl acyl carrier protein malonyl acyl carrier protein C acyltransferase decarboxylating (EC 2.3.1.179, 2.3.1.180, 2.3.1.41), encoded by (fig|6666666.1000126.peg.1330 and fig|6666666.1000126.peg.1328) or fig|6666666.1000126.peg.277.
- NADP + D-3-Hydroxyhexanoyl-[acp] <-> NADPH + 3-Oxohexanoyl-[acp] in the cytosol_0. (3R)-3-Hydroxyhexanoyl-[acyl-carrier-protein]:NADP+ oxidoreductase (EC 1.1.1.100, 2.3.1.85, 2.3.1.86), encoded by fig|6666666.1000126.peg.1988.
- Acetyl-CoA + ACP <-> CoA + Acetyl-ACP in the cytosol_0. acetyl-CoA:[acyl-carrier-protein] S-acetyltransferase (EC 2.3.1.179, 2.3.1.180, 2.3.1.38), encoded by fig|6666666.1000126.peg.1328 and fig|6666666.1000126.peg.1330.
- Malonyl-acyl-carrierprotein- + Acetyl-ACP -> CO2 + Acetoacetyl-ACP + ACP in the cytosol_0. Acyl acyl carrier protein malonyl acyl carrier protein C acyltransferase decarboxylating (EC 2.3.1.179, 2.3.1.180, 2.3.1.41), encoded by (fig|6666666.1000126.peg.1328 and fig|6666666.1000126.peg.1330) or fig|6666666.1000126.peg.277.
- NADP + (R)-3-Hydroxybutanoyl-[acyl-carrier <-> NADPH + Acetoacetyl-ACP in the cytosol_0. (3R)-3-Hydroxybutanoyl-[acyl-carrier protein]:NADP+ oxidoreductase (EC 1.1.1.100, 2.3.1.85, 2.3.1.86), encoded by fig|6666666.1000126.peg.1988.
- H+ + Hexanoyl-ACP + Malonyl-acyl-carrierprotein- -> CO2 + 3-oxooctanoyl-acp + ACP in the cytosol_0. hexanoyl acyl carrier protein malonyl acyl carrier protein C acyltransferase decarboxylating (EC 2.3.1.179, 2.3.1.180, 2.3.1.41), encoded by (fig|6666666.1000126.peg.1328 and fig|6666666.1000126.peg.1330) or fig|6666666.1000126.peg.277.
- NADP + (R)-3-Hydroxyoctanoyl-[acyl-carrier <-> NADPH + H+ + 3-oxooctanoyl-acp in the cytosol_0. (3R)-3-Hydroxyoctanoyl-[acyl-carrier-protein]:NADP+ oxidoreductase (EC 1.1.1.100, 2.3.1.85, 2.3.1.86), encoded by fig|6666666.1000126.peg.1988.
- Decanoyl-ACP + Malonyl-acyl-carrierprotein- -> CO2 + 3-oxododecanoyl-acp + ACP in the cytosol_0. Decanoyl acyl carrier protein malonyl acyl carrier protein C acyltransferase decarboxylating (EC 2.3.1.179, 2.3.1.180, 2.3.1.41), encoded by (fig|6666666.1000126.peg.1328 and fig|6666666.1000126.peg.1330) or fig|6666666.1000126.peg.277.
- NADP + D-3-Hydroxydodecanoyl-[acp] <-> NADPH + 3-oxododecanoyl-acp in the cytosol_0. (3R)-3-Hydroxydodecanoyl-[acyl-carrier-protein]:NADP+ oxidoreductase (EC 1.1.1.100, 2.3.1.85, 2.3.1.86), encoded by fig|6666666.1000126.peg.1988.
- Myristoyl-ACP + Malonyl-acyl-carrierprotein- -> CO2 + 3-oxohexadecanoyl-acp + ACP in the cytosol_0. Tetradecanoyl acyl carrier protein malonyl acyl carrier protein C acyltransferase decarboxylating (EC 2.3.1.179, 2.3.1.180, 2.3.1.41), encoded by (fig|6666666.1000126.peg.1328 and fig|6666666.1000126.peg.1330) or fig|6666666.1000126.peg.277.
- NADP + R-3-hydroxypalmitoyl-acyl-carrierprotein- <-> NADPH + 3-oxohexadecanoyl-acp in the cytosol_0. (3R)-3-Hydroxypalmitoyl-[acyl-carrier-protein]:NADP+ oxidoreductase (EC 1.1.1.100, 2.3.1.85, 2.3.1.86), encoded by fig|6666666.1000126.peg.1988.
- Octanoyl-ACP + Malonyl-acyl-carrierprotein- -> CO2 + 3-oxodecanoyl-acp + ACP in the cytosol_0. Octanoyl acyl carrier protein malonyl acyl carrier protein C acyltransferase decarboxylating (EC 2.3.1.179, 2.3.1.180, 2.3.1.41), encoded by (fig|6666666.1000126.peg.1328 and fig|6666666.1000126.peg.1330) or fig|6666666.1000126.peg.277.
- NADP + (R)-3-Hydroxydecanoyl-[acyl-carrier <-> NADPH + H+ + 3-oxodecanoyl-acp in the cytosol_0. (3R)-3-Hydroxydecanoyl-[acyl-carrier-protein]:NADP+ oxidoreductase (EC 1.1.1.100, 2.3.1.85, 2.3.1.86), encoded by fig|6666666.1000126.peg.1988.
- NADH + 2 H+ + (2E)-Decenoyl-[acp] -> NAD + Decanoyl-ACP in the cytosol_0. Decanoyl acyl carrier protein malonyl CoA C acyltransferasedecarboxylating oxoacyl and enoyl reducing (EC 1.3.1.9, 2.3.1.86), encoded by fig|6666666.1000126.peg.783.
- NADH + 2 H+ + But-2-enoyl-[acyl-carrier -> NAD + Butyryl-ACP in the cytosol_0. Butyryl acyl carrier protein malonyl CoA C acyltransferasedecarboxylating oxoacyl and enoyl reducing (EC 1.3.1.9, 2.3.1.86), encoded by fig|6666666.1000126.peg.783.
- NADH + H+ + (2E)-Octadecenoyl-[acp] <-> NAD + Stearoyl-[acyl-carrier in the cytosol_0. rxn07579 (EC 1.3.1.-, 1.3.1.9), encoded by fig|6666666.1000126.peg.783.
- NADH + H+ + (2E)-Octenoyl-[acp] -> NAD + Octanoyl-ACP in the cytosol_0. Octanoyl acyl carrier protein malonyl CoA C acyltransferasedecarboxylating oxoacyl and enoyl reducing (EC 1.3.1.9, 2.3.1.86), encoded by fig|6666666.1000126.peg.783.
- ATP + CoA + Palmitate -> PPi + AMP + H+ + Palmitoyl-CoA in the cytosol_0. Palmitate:CoA ligase (AMP-forming) (EC 6.2.1.3), encoded by fig|6666666.1000126.peg.517 or fig|6666666.1000126.peg.1216 or fig|6666666.1000126.peg.2695.
- NADH + H+ + (2E)-Hexadecenoyl-[acp] -> NAD + hexadecanoyl-acp in the cytosol_0. Hexadecanoyl acyl carrier protein malonyl CoA C acyltransferasedecarboxylating oxoacyl and enoyl reducing (EC 1.3.1.9, 2.3.1.86), encoded by fig|6666666.1000126.peg.783.
- NADH + 2 H+ + (2E)-Tetradecenoyl-[acp] -> NAD + Myristoyl-ACP in the cytosol_0. Tetradecanoyl acyl carrier protein malonyl CoA C acyltransferasedecarboxylating oxoacyl and enoyl reducing (EC 1.3.1.9, 2.3.1.86), encoded by fig|6666666.1000126.peg.783.
- NADH + H+ + (2E)-Hexenoyl-[acp] -> NAD + Hexanoyl-ACP in the cytosol_0. Hexanoyl acyl carrier protein malonyl CoA C acyltransferasedecarboxylating oxoacyl and enoyl reducing (EC 1.3.1.9, 2.3.1.86), encoded by fig|6666666.1000126.peg.783.

Subsystem: Fatty acid biosynthesis